One subsystem of recon (ImNotaGit/MTA), a genome-scale metabolic model of Homo sapiens: 107 reactions and 6 genes.

- L-Carnitine + tetracosapentaenoyl coenzyme A, n-6 → CoA + tetracosapentaenoyl carnitine in the cytosol. carnitine O-palmitoyltransferase, encoded by (CPT1B) or (CPT1B) or (CPT1B) or (CPT1C) or (CPT1A) or (CPT1B).
- tetracosapentaenoyl carnitine [cytosol] → tetracosapentaenoyl carnitine [mitochondrion]. transport into the mitochondria (carnitine), encoded by SLC25A20.
- CoA + tetracosapentaenoyl carnitine → L-Carnitine + tetracosapentaenoyl coenzyme A, n-6 in the mitochondrion. carnitine transferase, encoded by CPT2.
- CoA + 2,6 dimethylheptanoyl carnitine ⇌ L-Carnitine + 2,6 dimethylheptanoyl-CoA in the mitochondrion. 2,6 dimethylheptanoly CoA carnitine transferase, no gene assigned.
- CoA + propionyl-carnitine ⇌ L-Carnitine + Propanoyl-CoA in the mitochondrion. carnitine O-aceyltransferase, mitochondrial, encoded by CRAT.
- L-Carnitine + Propanoyl-CoA ⇌ CoA + propionyl-carnitine in the peroxisome. carnitine O-aceyltransferase, peroxisomal, encoded by CRAT.
- propionyl-carnitine [peroxisome] → propionyl-carnitine [cytosol]. transport into the cytosol from peroxisome (carnitine), no gene assigned.
- propionyl-carnitine [cytosol] → propionyl-carnitine [mitochondrion]. transport into the mitochondria from cytosol (carnitine), no gene assigned.
- L-Carnitine + linoelaidyl coenzyme A → CoA + Linoelaidyl carnitine in the cytosol. carnitine O-palmitoyltransferase, encoded by (CPT1B) or (CPT1B) or (CPT1B) or (CPT1C) or (CPT1A) or (CPT1B).
- Linoelaidyl carnitine [cytosol] → Linoelaidyl carnitine [mitochondrion]. transport into the mitochondria (carnitine), encoded by SLC25A20.
- CoA + Linoelaidyl carnitine → L-Carnitine + linoelaidyl coenzyme A in the mitochondrion. carnitine transferase, encoded by CPT2.
- L-Carnitine + timnodonyl coenzyme A → CoA + Timnodonyl carnitine in the cytosol. carnitine O-palmitoyltransferase, encoded by (CPT1B) or (CPT1B) or (CPT1B) or (CPT1C) or (CPT1A) or (CPT1B).
- Timnodonyl carnitine [cytosol] → Timnodonyl carnitine [mitochondrion]. transport into the mitochondria (carnitine), encoded by SLC25A20.
- CoA + Timnodonyl carnitine → L-Carnitine + timnodonyl coenzyme A in the mitochondrion. carnitine transferase, encoded by CPT2.
- L-Carnitine + nervonyl coenzyme A → CoA + Nervonyl carnitine in the cytosol. carnitine O-palmitoyltransferase, encoded by (CPT1B) or (CPT1B) or (CPT1B) or (CPT1C) or (CPT1A) or (CPT1B).
- Nervonyl carnitine [cytosol] → Nervonyl carnitine [mitochondrion]. transport into the mitochondria (carnitine), encoded by SLC25A20.
- CoA + Nervonyl carnitine → L-Carnitine + nervonyl coenzyme A in the mitochondrion. carnitine transferase, encoded by CPT2.
- adrenyl coenzyme A + L-Carnitine → Adrenyl carnitine + CoA in the cytosol. carnitine O-palmitoyltransferase, encoded by (CPT1B) or (CPT1B) or (CPT1B) or (CPT1C) or (CPT1A) or (CPT1B).
- Adrenyl carnitine [cytosol] → Adrenyl carnitine [mitochondrion]. transport into the mitochondria (carnitine), encoded by (SLC25A20) or (SLC25A20).
- Adrenyl carnitine + CoA → adrenyl coenzyme A + L-Carnitine in the mitochondrion. carnitine transferase, encoded by CPT2.
- arachidyl coenzyme A + L-Carnitine → arachidyl carnitine + CoA in the cytosol. carnitine transferase, encoded by (CPT1B) or (CPT1B) or (CPT1B) or (CPT1C) or (CPT1A) or (CPT1B).
- arachidyl carnitine [cytosol] → arachidyl carnitine [mitochondrion]. transport into the mitochondria (carnitine), encoded by SLC25A20.
- arachidyl carnitine + CoA → arachidyl coenzyme A + L-Carnitine in the mitochondrion. carnitine transferase, encoded by CPT2.
- L-Carnitine + tetracosatetraenoyl coenzyme A → CoA + Tetracosatetraenoyl carnitine in the cytosol. carnitine O-palmitoyltransferase, encoded by (CPT1B) or (CPT1B) or (CPT1B) or (CPT1C) or (CPT1A) or (CPT1B).
- Tetracosatetraenoyl carnitine [cytosol] → Tetracosatetraenoyl carnitine [mitochondrion]. transport into the mitochondria (carnitine), encoded by SLC25A20.
- CoA + Tetracosatetraenoyl carnitine → L-Carnitine + tetracosatetraenoyl coenzyme A in the mitochondrion. carnitine transferase, encoded by CPT2.
- L-Carnitine + vaccenyl coenzyme A → CoA + Vaccenyl carnitine in the cytosol. carnitine O-palmitoyltransferase, encoded by (CPT1B) or (CPT1B) or (CPT1B) or (CPT1C) or (CPT1A) or (CPT1B).
- Vaccenyl carnitine [cytosol] → Vaccenyl carnitine [mitochondrion]. transport into the mitochondria (carnitine), encoded by SLC25A20.
- CoA + Vaccenyl carnitine → L-Carnitine + vaccenyl coenzyme A in the mitochondrion. carnitine transferase, encoded by CPT2.
- cervonyl coenzyme A + L-Carnitine → cervonyl carnitine + CoA in the cytosol. carnitine C22:6 transferase, encoded by (CPT1C) or (CPT1B) or (CPT1A) or (CPT1B) or (CPT1B) or (CPT1B).
- cervonyl carnitine [cytosol] → cervonyl carnitine [mitochondrion]. C226 transport into the mitochondria, no gene assigned.
- cervonyl carnitine + CoA → cervonyl coenzyme A + L-Carnitine in the mitochondrion. C226 transport into the mitochondria, encoded by CPT2.
- L-Carnitine + eicosatetranoyl coenzyme A → CoA + Eicosatetranoyl carnitine in the cytosol. carnitine O-palmitoyltransferase, encoded by (CPT1B) or (CPT1B) or (CPT1B) or (CPT1C) or (CPT1A) or (CPT1B).
- Eicosatetranoyl carnitine [cytosol] → Eicosatetranoyl carnitine [mitochondrion]. transport into the mitochondria (carnitine), encoded by SLC25A20.
- CoA + Eicosatetranoyl carnitine → L-Carnitine + eicosatetranoyl coenzyme A in the mitochondrion. carnitine transferase, encoded by CPT2.
- L-Carnitine + gamma-linolenoyl-CoA → CoA + gamma-linolenyl carnitine in the cytosol. carnitine O-palmitoyltransferase, encoded by (CPT1B) or (CPT1B) or (CPT1B) or (CPT1C) or (CPT1A) or (CPT1B).
- gamma-linolenyl carnitine [cytosol] → gamma-linolenyl carnitine [mitochondrion]. transport into the mitochondria (carnitine), encoded by SLC25A20.
- CoA + gamma-linolenyl carnitine → L-Carnitine + gamma-linolenoyl-CoA in the mitochondrion. carnitine transferase, encoded by CPT2.
- L-Carnitine + 2,6 dimethylheptanoyl-CoA ⇌ CoA + 2,6 dimethylheptanoyl carnitine in the cytosol. carnitine fatty-acyl transferase, no gene assigned.
- 2,6 dimethylheptanoyl carnitine [cytosol] ⇌ 2,6 dimethylheptanoyl carnitine [mitochondrion]. 2,6 dimethylheptanoyl crn transport, no gene assigned.
- L-Carnitine + Hexadecenoyl-CoA (n-C16:1CoA) → CoA + Hexadecenoyl carnitine in the cytosol. carnitine O-palmitoyltransferase, encoded by (CPT1B) or (CPT1B) or (CPT1B) or (CPT1C) or (CPT1A) or (CPT1B).
- Hexadecenoyl carnitine [cytosol] → Hexadecenoyl carnitine [mitochondrion]. C161 transport into the mitochondria, encoded by SLC25A20.
- CoA + Hexadecenoyl carnitine → L-Carnitine + Hexadecenoyl-CoA (n-C16:1CoA) in the mitochondrion. C161 transport into the mitochondria, encoded by CPT2.
- L-Carnitine + Hexacosanoyl-CoA (n-C26:0CoA) → CoA + hexacosanoyl carnitine in the cytosol. carnitine O-palmitoyltransferase, encoded by (CPT1B) or (CPT1B) or (CPT1B) or (CPT1C) or (CPT1A) or (CPT1B).
- hexacosanoyl carnitine [cytosol] → hexacosanoyl carnitine [mitochondrion]. transport into the mitochondria (carnitine), encoded by SLC25A20.
- CoA + hexacosanoyl carnitine → L-Carnitine + Hexacosanoyl-CoA (n-C26:0CoA) in the mitochondrion. carnitine transferase, encoded by CPT2.
- L-Carnitine + Octadecenoyl-CoA (n-C18:1CoA) → CoA + octadecenoyl carnitine in the cytosol. carnitine octadecenoyl transferase, encoded by (CPT1C) or (CPT1B) or (CPT1A) or (CPT1B) or (CPT1B) or (CPT1B).
- octadecenoyl carnitine [cytosol] → octadecenoyl carnitine [mitochondrion]. C181 transport into the mitochondria, encoded by SLC25A20.
- CoA + octadecenoyl carnitine → L-Carnitine + Octadecenoyl-CoA (n-C18:1CoA) in the mitochondrion. carnitine octadecenoyl transferase, encoded by CPT2.
- L-Carnitine + dihomo-gamma-linolenyl coenzyme A → CoA + dihomo-gamma-linolenyl carnitine in the cytosol. carnitine O-palmitoyltransferase, encoded by (CPT1B) or (CPT1B) or (CPT1B) or (CPT1C) or (CPT1A) or (CPT1B).
- dihomo-gamma-linolenyl carnitine [cytosol] → dihomo-gamma-linolenyl carnitine [mitochondrion]. transport into the mitochondria (carnitine), encoded by SLC25A20.
- CoA + dihomo-gamma-linolenyl carnitine → L-Carnitine + dihomo-gamma-linolenyl coenzyme A in the mitochondrion. carnitine transferase, encoded by CPT2.
- L-Carnitine + linoleic coenzyme A → CoA + Linoleyl carnitine in the cytosol. carnitine O-palmitoyltransferase, encoded by (CPT1B) or (CPT1B) or (CPT1B) or (CPT1C) or (CPT1A) or (CPT1B).
- Linoleyl carnitine [cytosol] → Linoleyl carnitine [mitochondrion]. transport into the mitochondria (carnitine), encoded by SLC25A20.
- CoA + Linoleyl carnitine → L-Carnitine + linoleic coenzyme A in the mitochondrion. carnitine transferase, encoded by CPT2.
- L-Carnitine + Stearoyl-CoA (n-C18:0CoA) → CoA + stearoylcarnitine in the cytosol. carnitine O-stearoyl transferase, encoded by (CPT1B) or (CPT1B) or (CPT1C) or (CPT1B) or (CPT1A) or (CPT1B).
- stearoylcarnitine [cytosol] → stearoylcarnitine [mitochondrion]. C180 transport into the mitochondria, encoded by SLC25A20.
- CoA + stearoylcarnitine → L-Carnitine + Stearoyl-CoA (n-C18:0CoA) in the mitochondrion. carnitine O-stearoyl transferase, encoded by CPT2.
- L-Carnitine + Palmitoyl-CoA (n-C16:0CoA) → CoA + L-Palmitoylcarnitine in the cytosol. carnitine O-palmitoyltransferase (EC 2.3.1.21), encoded by (CPT1C) or (CPT1B) or (CPT1B) or (CPT1B) or (CPT1A) or (CPT1B).
- L-Palmitoylcarnitine [cytosol] → L-Palmitoylcarnitine [mitochondrion]. C160 transport into the mitochondria, encoded by SLC25A20.
- CoA + L-Palmitoylcarnitine → L-Carnitine + Palmitoyl-CoA (n-C16:0CoA) in the mitochondrion. C160 transport into the mitochondria (EC 2.3.1.21), encoded by CPT2.
- R total 2 coenzyme A + L-Carnitine → R total 2 carnitine + CoA in the cytosol. carnitine fatty-acyl transferase, encoded by (CPT1B) or (CPT1B) or (CPT1B) or (CPT1A) or (CPT1C) or (CPT1B).
- R total 2 carnitine [cytosol] → R total 2 carnitine [mitochondrion]. R group transport into the mitochondria, encoded by SLC25A20.
- R total 2 carnitine + CoA → R total 2 coenzyme A + L-Carnitine in the mitochondrion. R group transport into the mitochondria, encoded by CPT2.
- L-Carnitine + lignocericyl coenzyme A → CoA + lignoceryl carnitine in the cytosol. carnitine O-palmitoyltransferase, encoded by (CPT1B) or (CPT1B) or (CPT1B) or (CPT1C) or (CPT1A) or (CPT1B).
- lignoceryl carnitine [cytosol] → lignoceryl carnitine [mitochondrion]. transport into the mitochondria (carnitine), encoded by SLC25A20.
- CoA + lignoceryl carnitine → L-Carnitine + lignocericyl coenzyme A in the mitochondrion. transport into the mitochondria (carnitine), encoded by CPT2.
- L-Carnitine + docosa-4,7,10,13,16-pentaenoyl coenzyme A → CoA + docosa-4,7,10,13,16-pentaenoyl carnitine in the cytosol. carnitine O-palmitoyltransferase, encoded by (CPT1B) or (CPT1B) or (CPT1B) or (CPT1C) or (CPT1A) or (CPT1B).
- docosa-4,7,10,13,16-pentaenoyl carnitine [cytosol] → docosa-4,7,10,13,16-pentaenoyl carnitine [mitochondrion]. transport into the mitochondria (carnitine), encoded by SLC25A20.
- CoA + docosa-4,7,10,13,16-pentaenoyl carnitine → L-Carnitine + docosa-4,7,10,13,16-pentaenoyl coenzyme A in the mitochondrion. carnitine transferase, encoded by CPT2.
- clupanodonyl CoA + L-Carnitine → clupanodonyl carnitine + CoA in the cytosol. carnitine O-palmitoyltransferase, encoded by (CPT1B) or (CPT1B) or (CPT1B) or (CPT1C) or (CPT1A) or (CPT1B).
- clupanodonyl carnitine [cytosol] → clupanodonyl carnitine [mitochondrion]. transport into the mitochondria (carnitine), encoded by SLC25A20.
- clupanodonyl carnitine + CoA → clupanodonyl CoA + L-Carnitine in the mitochondrion. carnitine transferase, encoded by CPT2.
- C20:4-CoA + L-Carnitine → C20:4 carnitine + CoA in the cytosol. carnitine C20:4 transferase, encoded by (CPT1C) or (CPT1B) or (CPT1A) or (CPT1B) or (CPT1B) or (CPT1B).
- C20:4 carnitine [cytosol] → C20:4 carnitine [mitochondrion]. arachidonic acid transport into the mitochondria, no gene assigned.
- C20:4 carnitine + CoA → C20:4-CoA + L-Carnitine in the mitochondrion. arachidonic acid transport into the mitochondria, encoded by CPT2.
- L-Carnitine + tetracosapentaenoyl coenzyme A, n-3 → CoA + tetracosapentaenoyl carnitine in the cytosol. carnitine O-palmitoyltransferase, encoded by (CPT1B) or (CPT1B) or (CPT1B) or (CPT1C) or (CPT1A) or (CPT1B).
- tetracosapentaenoyl carnitine [cytosol] → tetracosapentaenoyl carnitine [mitochondrion]. transport into the mitochondria (carnitine), encoded by SLC25A20.
- CoA + tetracosapentaenoyl carnitine → L-Carnitine + tetracosapentaenoyl coenzyme A, n-3 in the mitochondrion. carnitine transferase, encoded by CPT2.
- Acetyl-CoA + L-Carnitine ⇌ O-Acetylcarnitine + CoA in the cytosol. carnitine O-acetyltransferase (EC 2.3.1.7), no gene assigned.
- R total Coenzyme A + L-Carnitine → R total carnitine + CoA in the cytosol. carnitine fatty-acyl transferase, encoded by (CPT1B) or (CPT1B) or (CPT1B) or (CPT1A) or (CPT1C) or (CPT1B).
- R total carnitine [cytosol] → R total carnitine [mitochondrion]. R group transport into the mitochondria, encoded by SLC25A20.
- R total carnitine + CoA → R total Coenzyme A + L-Carnitine in the mitochondrion. R group transport into the mitochondria, encoded by CPT2.
- L-Carnitine + pentadecanoyl Coenzyme A → CoA + pendtadenoyl carnitine in the cytosol. carnitine fatty-acyl transferase, encoded by (CPT1B) or (CPT1B) or (CPT1B) or (CPT1A) or (CPT1C) or (CPT1B).
- pendtadenoyl carnitine [cytosol] → pendtadenoyl carnitine [mitochondrion]. pentadecanoate transport into the mitochondria, encoded by SLC25A20.
- CoA + pendtadenoyl carnitine → L-Carnitine + pentadecanoyl Coenzyme A in the mitochondrion. pentadecanoate transport into the mitochondria, encoded by CPT2.
- R total 3 Coenzyme A + L-Carnitine → R total 3 carnitine + CoA in the cytosol. carnitine fatty-acyl transferase, encoded by (CPT1B) or (CPT1B) or (CPT1B) or (CPT1A) or (CPT1C) or (CPT1B).
- R total 3 carnitine [cytosol] → R total 3 carnitine [mitochondrion]. R group transport into the mitochondria, encoded by SLC25A20.
- R total 3 carnitine + CoA → R total 3 Coenzyme A + L-Carnitine in the mitochondrion. R group transport into the mitochondria, encoded by CPT2.
- L-Carnitine + trans-Hexadec-2-enoyl-CoA → CoA + trans-Hexadec-2-enoyl carnitine in the cytosol. carnitine O-palmitoyltransferase, encoded by (CPT1C) or (CPT1B) or (CPT1B) or (CPT1B) or (CPT1A) or (CPT1B).
- trans-Hexadec-2-enoyl carnitine [cytosol] → trans-Hexadec-2-enoyl carnitine [mitochondrion]. C161 transport into the mitochondria, encoded by SLC25A20.
- CoA + trans-Hexadec-2-enoyl carnitine → L-Carnitine + trans-Hexadec-2-enoyl-CoA in the mitochondrion. C161 transport into the mitochondria, encoded by CPT2.
- L-Carnitine + stearidonyl coenzyme A → CoA + stearidonyl carnitine in the cytosol. carnitine O-palmitoyltransferase, encoded by (CPT1B) or (CPT1B) or (CPT1B) or (CPT1C) or (CPT1A) or (CPT1B).
- stearidonyl carnitine [cytosol] → stearidonyl carnitine [mitochondrion]. transport into the mitochondria (carnitine), encoded by SLC25A20.
- CoA + stearidonyl carnitine → L-Carnitine + stearidonyl coenzyme A in the mitochondrion. carnitine transferase, encoded by CPT2.
- L-Carnitine + Tetradecanoyl-CoA (n-C14:0CoA) → CoA + tetradecanoyl carnitine in the cytosol. carnitine O-palmitoyltransferase, encoded by (CPT1B) or (CPT1B) or (CPT1A) or (CPT1B) or (CPT1C) or (CPT1B).
- tetradecanoyl carnitine [cytosol] → tetradecanoyl carnitine [mitochondrion]. transport into the mitochondria (carnitine), encoded by SLC25A20.
- CoA + tetradecanoyl carnitine → L-Carnitine + Tetradecanoyl-CoA (n-C14:0CoA) in the mitochondrion. carnitine transferase, encoded by CPT2.
- L-Carnitine + heptadecanoyl coa → CoA + heptadecanoyl carnitine in the cytosol. carnitine fatty-acyl transferase, encoded by (CPT1B) or (CPT1B) or (CPT1A) or (CPT1C) or (CPT1B).
- heptadecanoyl carnitine [cytosol] → heptadecanoyl carnitine [mitochondrion]. heptadecanoate transport into the mitochondria, encoded by SLC25A20.
- CoA + heptadecanoyl carnitine → L-Carnitine + heptadecanoyl coa in the mitochondrion. heptadecanoate transport into the mitochondria, encoded by CPT2.
- L-Carnitine + trans-Octadec-2-enoyl-CoA → CoA + Elaidic carnitine in the cytosol. carnitine O-palmitoyltransferase, encoded by (CPT1B) or (CPT1B) or (CPT1B) or (CPT1C) or (CPT1A) or (CPT1B).
- Elaidic carnitine [cytosol] → Elaidic carnitine [mitochondrion]. transport into the mitochondria (carnitine), encoded by SLC25A20.
- CoA + Elaidic carnitine → L-Carnitine + trans-Octadec-2-enoyl-CoA in the mitochondrion. carnitine transferase, encoded by CPT2.
- L-Carnitine + alpha-Linolenoyl-CoA → CoA + alpha-linolenyl carnitine in the cytosol. carnitine O-palmitoyltransferase, encoded by (CPT1B) or (CPT1B) or (CPT1B) or (CPT1C) or (CPT1A) or (CPT1B).
- alpha-linolenyl carnitine [cytosol] → alpha-linolenyl carnitine [mitochondrion]. transport into the mitochondria (carnitine), encoded by SLC25A20.
- CoA + alpha-linolenyl carnitine → L-Carnitine + alpha-Linolenoyl-CoA in the mitochondrion. carnitine transferase, encoded by CPT2.

Subsystem: Carnitine shuttle